Ubiquinone and other terpenoid-quinone biosynthesis in an organism or community that the file does not name
Subsystem of GFM_MEintmetabat3163_SEED_model (celawson87/reverseEcology), a genome-scale metabolic model of an organism or community that the file does not name. It holds 4 reactions and 5 genes.
The model file names no subsystems; reactions are grouped by the subsystem or pathway that their identifiers have in BiGG, VMH, KEGG or MetaCyc, so a group may be only a fragment of its pathway.

reaction | equation | compartment | EC | gene rule | PMID
2-succinyl-5-enolpyruvyl-6-hydroxy-3-cyclohexene-1-carboxylate | Isochorismate + H+ + 2-Oxoglutarate → 2-Succinyl-5-enolpyruvyl-6-hydroxy-3-cyclohexene-1-carboxylate + CO2 | cytosol_0 | 2.2.1.9 | kb|g.236116.CDS.1551 | -
O-Succinylbenzoate:CoA ligase (AMP-forming) | Succinylbenzoate + H+ + ATP + CoA → AMP + Succinylbenzoyl-CoA + PPi | cytosol_0 | 6.2.1.26 | kb|g.236116.CDS.575 or kb|g.236116.CDS.1555 | -
rxn05024 | H+ + Succinylbenzoyl-CoA → H2O + 1,4-Dihydroxy-2-naphthoyl-CoA | cytosol_0 | 4.1.3.36 | kb|g.236116.CDS.300 | -
rxn03394 | H+ + O2 + 2-Octaprenylphenol + NADPH → NADP + H2O + 2-Octaprenyl-6-hydroxyphenol | cytosol_0 | 1.14.13.- | kb|g.236116.CDS.1380 | -